One subsystem of 1285585.0 (lanl/friendlyNets), a genome-scale metabolic model of Megasphaera sp. BL7: 4 reactions and 5 genes.
The model file names no subsystems; reactions are grouped by the subsystem or pathway that their identifiers have in BiGG, VMH, KEGG or MetaCyc, so a group may be only a fragment of its pathway.

1. Butanoyl-CoA:acetate CoA-transferase, EC 2.8.3.8
   Butyryl-CoA + Acetate <-> Butyrate + Acetyl-CoA  (cytosol)
   Genes: EPP16183.1 or EPP15651.1

2. Acetoacetate:CoA ligase (AMP-forming), EC 6.2.1.16
   ATP + CoA + Acetoacetate -> PPi + AMP + H+ + Acetoacetyl-CoA  (cytosol)
   Genes: EPP16003.1

3. Vinylacetyl-CoA delta3-delta2-isomerase, EC 5.3.3.3
   3-Butenoyl-CoA <-> Crotonyl-CoA  (cytosol)
   Genes: EPP17820.1

4. (S)-2-Hydroxy-2-methyl-3-oxobutanoate carboxy-lyase, EC 4.1.1.5
   (2S)-2-hydroxy-2-methyl-3-oxobutanoate + H+ -> (-)-acetoin + CO2  (cytosol)
   Genes: EPP16817.1

Subsystem: Butanoate metabolism